A KEGG organism pathway
Organism: Methanobacterium sp. ERen5 (Prokaryotes > Archaea > Methanobacteriota > Methanobacterium)
Derived from the reference map by orthology, which does not show that the pathway is active here.

## Reaction sequence 1
1. Chorismate <=> Prephenate (R01715, EC 5.4.99.5). Catalysed by chorismate mutase: NKF70_10645.
2. Prephenate => Phenylpyruvate. Prephenate <=> Phenylpyruvate + H2O + CO2 (R01373, EC 4.2.1.51). Catalysed by prephenate dehydratase: pheA (NKF70_05520).
3. Phenylpyruvate <=> L-Phenylalanine. L-Phenylalanine + 2-Oxoglutarate <=> Phenylpyruvate + L-Glutamate (R00694, EC 2.6.1.1, 2.6.1.9). Catalysed by aspartate aminotransferase: NKF70_03085; histidinol-phosphate aminotransferase: hisC (NKF70_08625).

## Reaction sequence 2
1. Chorismate <=> Prephenate. Reaction R01715 (NKF70_10645), as in step 1 of reaction sequence 1.
2. Prephenate <=> 3-(4-Hydroxyphenyl)pyruvate. Prephenate + NAD+ <=> 3-(4-Hydroxyphenyl)pyruvate + CO2 + NADH + H+ (R01728, EC 1.3.1.12). Catalysed by prephenate dehydrogenase: NKF70_09755.
3. 3-(4-Hydroxyphenyl)pyruvate <=> L-Tyrosine. L-Tyrosine + 2-Oxoglutarate <=> 3-(4-Hydroxyphenyl)pyruvate + L-Glutamate (R00734, EC 2.6.1.1, 2.6.1.9). Catalysed by aspartate aminotransferase: NKF70_03085; histidinol-phosphate aminotransferase: hisC.

## Further reactions
* 3-Dehydroquinate <=> 3-Dehydroshikimate. 3-Dehydroquinate <=> 3-Dehydroshikimate + H2O (R03084, EC 4.2.1.10). Catalysed by 3-dehydroquinate dehydratase I: aroD (NKF70_03535).
* 3-Dehydroshikimate <=> Shikimate. Shikimate + NADP+ <=> 3-Dehydroshikimate + NADPH + H+ (R02413, EC 1.1.1.25). Catalysed by shikimate dehydrogenase: aroE (NKF70_03565).
* Shikimate => Shikimate 3-phosphate. ATP + Shikimate <=> ADP + Shikimate 3-phosphate (R02412, EC 2.7.1.71). Catalysed by shikimate kinase: NKF70_10640.
* Shikimate 3-phosphate <=> 5-O-(1-Carboxyvinyl)-3-phosphoshikimate. Phosphoenolpyruvate + Shikimate 3-phosphate <=> Orthophosphate + 5-O-(1-Carboxyvinyl)-3-phosphoshikimate (R03460, EC 2.5.1.19). Catalysed by 3-phosphoshikimate 1-carboxyvinyltransferase: aroA (NKF70_01735).
* Chorismate => Anthranilate. Chorismate + Ammonia <=> Anthranilate + Pyruvate + H2O (R00985, EC 4.1.3.27). Catalysed by anthranilate synthase component I: trpE (NKF70_09850); anthranilate synthase component II: NKF70_09855.
* Chorismate => Anthranilate. Chorismate + L-Glutamine <=> Anthranilate + Pyruvate + L-Glutamate (R00986, EC 4.1.3.27). Catalysed by anthranilate synthase component I: trpE; anthranilate synthase component II: NKF70_09855.
* 1-(2-Carboxyphenylamino)-1-deoxy-D-ribulose 5-phosphate <=> Indoleglycerol phosphate. 1-(2-Carboxyphenylamino)-1-deoxy-D-ribulose 5-phosphate <=> Indoleglycerol phosphate + CO2 + H2O (R03508, EC 4.1.1.48). Catalysed by indole-3-glycerol phosphate synthase: NKF70_09860.
* Indoleglycerol phosphate <=> L-Tryptophan. L-Serine + Indoleglycerol phosphate <=> L-Tryptophan + D-Glyceraldehyde 3-phosphate + H2O (R02722, EC 4.2.1.20). Catalysed by tryptophan synthase alpha chain: trpA (NKF70_09880); tryptophan synthase beta chain: trpB (NKF70_09875); tryptophan synthase beta chain: NKF70_06815.
* L-Arogenate => L-Phenylalanine. L-Arogenate <=> L-Phenylalanine + H2O + CO2 (R00691, EC 4.2.1.51). Catalysed by prephenate dehydratase: pheA.
* Indoleglycerol phosphate <=> Indole. Indoleglycerol phosphate <=> Indole + D-Glyceraldehyde 3-phosphate (R02340, EC 4.2.1.20). Catalysed by tryptophan synthase alpha chain: trpA; tryptophan synthase beta chain: trpB; tryptophan synthase beta chain: NKF70_06815.
* Indole => L-Tryptophan. L-Serine + Indole <=> L-Tryptophan + H2O (R00674, EC 4.2.1.20). Catalysed by tryptophan synthase alpha chain: trpA; tryptophan synthase beta chain: trpB; tryptophan synthase beta chain: NKF70_06815.
* 6-Deoxy-5-ketofructose 1-phosphate + L-Aspartate 4-semialdehyde => 2-Amino-3,7-dideoxy-D-threo-hept-6-ulosonic acid. L-Aspartate 4-semialdehyde + 6-Deoxy-5-ketofructose 1-phosphate <=> 2-Amino-3,7-dideoxy-D-threo-hept-6-ulosonic acid + Hydroxypyruvaldehyde phosphate (R08568, EC 2.2.1.10). Catalysed by fructose-bisphosphate aldolase / 2-amino-3,7-dideoxy-D-threo-hept-6-ulosonate synthase: NKF70_13720.

This pathway is Phenylalanine, tyrosine and tryptophan biosynthesis - Methanobacterium sp. ERen5.
KEGG pathway meer00400
Class: Metabolism > Amino acid metabolism
